Model Exported from COBRA Toolbox (emilpaulitz/PCM): glycerophospholipid metabolism
Organism: Arabidopsis thaliana
4 reactions and 7 genes.

- H2O, water [cytosol] + [GP0101] PC(16:0/18:2(9Z,12Z)) [outerChloroplastEnvelopeMembrane] -> Choline [cytosol] + H+, proton [cytosol] + [GP1001] PA(16:0/18:2(9Z,12Z)), eukaryotic [outerChloroplastEnvelopeMembrane]. phospholipase D (EC 3.1.4.4), no gene assigned.
- H2O, water [cytosol] + [GP0101] PC(18:2(9Z,12Z)/18:2(9Z,12Z)) [outerChloroplastEnvelopeMembrane] -> Choline [cytosol] + H+, proton [cytosol] + [GP1001] PA(18:2(9Z,12Z)/18:2(9Z,12Z)) [outerChloroplastEnvelopeMembrane]. phospholipase D (EC 3.1.4.4), no gene assigned.
- Nicotinamide adenine dinucleotide - reduced + H+, proton + Dihydroxyacetone phosphate -> Nicotinamide adenine dinucleotide + sn-Glycerol 3-phosphate in the chloroplast. sn-Glycerol-3-phosphate:NAD+ 2-oxidoreductase (EC 1.1.1.8), encoded by lcl_AYRZ02000002.1_prot_PHT89705.1_752 or lcl_AYRZ02000006.1_prot_PHT78347.1_773.
- Nicotinamide adenine dinucleotide phosphate + sn-Glycerol 3-phosphate -> Nicotinamide adenine dinucleotide phosphate - reduced + H+, proton + Dihydroxyacetone phosphate in the chloroplast. sn-glycerol-3-phosphate:NADP+ 2-oxidoreductase (EC 1.1.1.94), encoded by GRMZM2G063258_T02.CDS or GRMZM2G063258_T03.CDS or GRMZM2G063258_T05.CDS or GRMZM2G063258_T04.CDS or GRMZM2G063258_T01.CDS. Evidence and GPR from Uniprot or BRENDA

Genes: lcl_AYRZ02000002.1_prot_PHT89705.1_752, lcl_AYRZ02000006.1_prot_PHT78347.1_773, GRMZM2G063258_T02.CDS, GRMZM2G063258_T03.CDS, GRMZM2G063258_T05.CDS, GRMZM2G063258_T04.CDS, GRMZM2G063258_T01.CDS